Starch and sucrose metabolism in an organism or community that the file does not name
Subsystem of ModelinRefCondition_for (SystemsBioinformatics/cbmpy), a genome-scale metabolic model of an organism or community that the file does not name. It holds 3 reactions.
The model file names no subsystems; reactions are grouped by the subsystem or pathway that their identifiers have in BiGG, VMH, KEGG or MetaCyc, so a group may be only a fragment of its pathway.

- Glycerol 3-phosphate + ADPglucose -> ADP + H+ + 2-(beta-D-Glucosyl)-sn-glycerol 3-phosphate in the cytosol. glucosylglycerol-phosphate synthase (EC 2.4.1.213), no gene assigned.
- H2O + 2-(beta-D-Glucosyl)-sn-glycerol 3-phosphate -> Phosphate + 2-(beta-D-Glucosyl)-sn-glycerol in the cytosol. glucosylglycerol 3-phosphatase (EC 3.1.3.69), no gene assigned.
- H2O + Maltose -> 2 D-Glucose in the cytosol. alpha-glucosidase (EC 3.2.1.20), no gene assigned.